AGORA2 Streptococcus agalactiae GB00914: Glycolysis/gluconeogenesis
Organism: Streptococcus agalactiae GB00914
34 reactions and 48 genes.

- Water + Salicin 6-phosphate → 2-(Hydroxymethyl)phenol + D-Glucose 6-phosphate in the cytosol. 6-phospho-beta-glucosidase (EC 3.2.1.86), encoded by SAG0357_RS116490 or WP_000215675.1 or WP_000989485.1 or SAG0357_RS118345.
- D-Glucose 6-phosphate ⇌ beta-D-glucose 6-phosphate in the cytosol. alpha-D-Glucose 6-phosphate ketol-isomerase (EC 5.3.1.9), encoded by SAG0357_RS112505 or QOR44_RS02235.
- beta-D-glucose 6-phosphate ⇌ D-Fructose 6-phosphate in the cytosol. beta-D-Glucose 6-phosphate ketol-isomerase (EC 5.3.1.9), encoded by SAG0357_RS112505 or QOR44_RS02235.
- ATP + D-Fructose 6-phosphate → ADP + D-Fructose 1,6-bisphosphate + proton in the cytosol. Phosphofructokinase (EC 2.7.1.11), encoded by 1154948.3.966_22.peg.
- D-Fructose 1,6-bisphosphate ⇌ Dihydroxyacetone phosphate + Glyceraldehyde 3-phosphate in the cytosol. Fructose-Bisphosphate Aldolase (EC 4.1.2.13), encoded by 1154948.3.1620_5.peg.
- Dihydroxyacetone phosphate ⇌ Glyceraldehyde 3-phosphate in the cytosol. Triose-Phosphate Isomerase (EC 5.3.1.1), encoded by 1154948.3.797_45.peg.
- Glyceraldehyde 3-phosphate + Water + Nicotinamide adenine dinucleotide phosphate → 3-Phospho-D-glycerate + 2 proton + Nicotinamide adenine dinucleotide phosphate - reduced in the cytosol. glyceraldehyde-3-phosphate dehydrogenase (NADP+) irreversible, encoded by SAG0357_RS116340.
- 3-Phospho-D-glycerate + ATP ⇌ 3-Phospho-D-glyceroyl phosphate + ADP in the cytosol. Phosphoglycerate Kinase (EC 2.7.2.3), encoded by 1154948.3.1184_30.peg.
- Glyceraldehyde 3-phosphate + Nicotinamide adenine dinucleotide + hydrogenphosphate ⇌ 3-Phospho-D-glyceroyl phosphate + proton + Nicotinamide adenine dinucleotide - reduced in the cytosol. Glyceraldehyde-3-Phosphate Dehydrogenase (EC 1.2.1.12, 1.2.1.59), encoded by 1154948.3.1186_11.peg.
- Glyceraldehyde 3-phosphate + Nicotinamide adenine dinucleotide phosphate + hydrogenphosphate ⇌ 3-Phospho-D-glyceroyl phosphate + proton + Nicotinamide adenine dinucleotide phosphate - reduced in the cytosol. D-Glyceraldehyde-3-phosphate:NADP+ oxidoreductase(phosphorylating) (EC 1.2.1.13, 1.2.1.59), encoded by 1154948.3.856_12.peg.
- D-Glycerate 2-phosphate ⇌ 3-Phospho-D-glycerate in the cytosol. Phosphoglycerate Mutase (EC 5.4.2.1, 5.4.2.11, 5.4.2.12), encoded by 1154948.3.798_33.peg.
- D-Fructose 1,6-bisphosphate + Water → D-Fructose 6-phosphate + hydrogenphosphate in the cytosol. Fructose-Bisphosphatase (EC 3.1.3.11), encoded by 1154948.3.657_9.peg.
- D-Glucose 6-phosphate ⇌ D-Fructose 6-phosphate in the cytosol. Glucose-6-Phosphate Isomerase (EC 5.3.1.9), encoded by 1154948.3.1643_27.peg.
- D-Glucose 1-phosphate ⇌ D-Glucose 6-phosphate in the cytosol. Phosphoglucomutase (EC 5.4.2.2, 5.4.2.5, 5.4.2.8), encoded by SAG0357_RS118175 or WP_000222544.1 or WP_001106852.1.
- Water + Salicin 6-phosphate → 2-(Hydroxymethyl)phenol + beta-D-glucose 6-phosphate in the cytosol. Salicin 6 phosphate glucohydrolase (EC 3.2.1.86), encoded by (SAG0357_RS118345 or WP_000215675.1 or WP_000989485.1 or SAG0357_RS116490) or (SAG0357_RS118345 or WP_000215675.1 or WP_000989485.1 or SAG0357_RS116490).
- Arbutin 6-phosphate + Water → D-Glucose 6-phosphate + Hydroquinone in the cytosol. Arbutin 6-phosphate glucohydrolase (EC 3.2.1.86), encoded by SAG0357_RS118345 or SAG0357_RS116490 or WP_000215675.1 or WP_000989485.1.
- Arbutin 6-phosphate + Water → beta-D-glucose 6-phosphate + Hydroquinone in the cytosol. Arbutin 6-phosphate glucohydrolase (EC 3.2.1.86), encoded by (SAG0357_RS118345 or SAG0357_RS116490 or WP_000215675.1 or WP_000989485.1) or (SAG0357_RS118345 or SAG0357_RS116490 or WP_000215675.1 or WP_000989485.1).
- Ethanol + Nicotinamide adenine dinucleotide ⇌ Acetaldehyde + proton + Nicotinamide adenine dinucleotide - reduced in the cytosol. alcohol dehydrogenase (ethanol) (EC 1.1.1.1, 1.1.1.71), encoded by (SAG0357_RS115550 or QOR44_RS07990 or SAG0357_RS115545) or (SAG0357_RS115545 or QOR44_RS07990 or SAG0357_RS115550).
- Acetaldehyde + Water + Nicotinamide adenine dinucleotide → Acetate + 2 proton + Nicotinamide adenine dinucleotide - reduced in the cytosol. Aldehyde Dehydrogenase (Acetaldehyde, NAD) (EC 1.2.1.3, 1.2.1.5), encoded by WP_000323650.1.
- Acetate + ATP + Coenzyme A → Acetyl-CoA + AMP + Diphosphate in the cytosol. Acetyl Coenzyme A Synthetase (EC 6.2.1.1), no gene assigned.
- S-Acetyldihydrolipoamide + Coenzyme A ⇌ Acetyl-CoA + dihydrolipoamide in the cytosol. pyruvate dehydrogenase (dihydrolipoamide) reversible (EC 2.3.1.12), encoded by SAG0357_RS115980.
- dihydrolipoamide + Nicotinamide adenine dinucleotide → proton + lipoamide + Nicotinamide adenine dinucleotide - reduced in the cytosol. pyruvate dehydrogenase (dihydrolipoamide dehydrogenase) (EC 1.8.1.4), encoded by SAG0357_RS115975 or SAG0357_RS118110.
- D-Glyceraldehyde + Water + Nicotinamide adenine dinucleotide → D-glycerate + 2 proton + Nicotinamide adenine dinucleotide - reduced in the cytosol. aldehyde dehydrogenase D glyceraldehyde NAD, encoded by WP_000323650.1.
- 6-Phospho-beta-D-glucosyl-(1,4)-D-glucose + Water → D-Glucose 6-phosphate + D-glucose in the cytosol. 6-phospho-beta-glucosidase (EC 3.2.1.86), encoded by (SAG0357_RS116490 or WP_000989485.1 or WP_000215675.1 or SAG0357_RS118345) or (WP_000215675.1 or WP_000989485.1 or SAG0357_RS116490 or SAG0357_RS118345).
- beta D-glucose ⇌ D-glucose in the cytosol. aldose 1-epimerase (glucose), reversible (EC 5.1.3.3), encoded by SAG0357_RS117700 or WP_000119700.1 or SAG0357_RS117695.
- ATP + D-glucose → ADP + D-Glucose 6-phosphate + proton in the cytosol. Hexokinase (D-Glucose:ATP) (EC 2.7.1.1, 2.7.1.2), encoded by WP_000038546.1 or SAG0357_RS117520.
- D-Glycerate 2-phosphate ⇌ Water + Phosphoenolpyruvate in the cytosol. Enolase (EC 4.2.1.11), encoded by 1154948.3.133_3.peg.
- ADP + proton + Phosphoenolpyruvate → ATP + Pyruvate in the cytosol. Pyruvate Kinase (EC 2.7.1.40), encoded by 1154948.3.967_36.peg.
- L-lactate + Nicotinamide adenine dinucleotide ⇌ proton + Nicotinamide adenine dinucleotide - reduced + Pyruvate in the cytosol. L-Lactate Dehydrogenase (EC 1.1.1.27), encoded by (SAG0357_RS112605 or WP_000197055.1 or SAG0357_RS115735 or QOR44_RS04470) or (SAG0357_RS112605 or WP_000197055.1 or SAG0357_RS115735 or QOR44_RS04470).
- ATP + hydrogenphosphate + Pyruvate → AMP + proton + Phosphoenolpyruvate + Diphosphate in the cytosol. Pyruvate,phosphate dikinase. (EC 2.7.9.1), encoded by WP_000448264.1 or SAG0357_RS119195.
- ATP + D-Fructose 1-phosphate → ADP + D-Fructose 1,6-bisphosphate + proton in the cytosol. fructose-1-phosphate kinase (EC 2.7.1.56), encoded by (WP_000640758.1 or SAG0357_RS110955) and (WP_000604245.1 or SAG0357_RS114215).
- ATP + D-Glucose 1-phosphate + proton → ADP alpha-D-glucoside(2-) + Diphosphate in the cytosol. glucose-1-phosphate adenylyltransferase (EC 2.7.7.27), encoded by SAG0357_RS116105 and (SAG0357_RS116110 or WP_000787290.1).
- ATP + beta D-glucose → ADP + beta-D-glucose 6-phosphate + proton in the cytosol. ATPD-glucose 6-phosphotransferase (EC 2.7.1.1), encoded by SAG0357_RS117520 or WP_000038546.1.
- ATP + D-Tagatose 6-phosphate → ADP + proton + D-Tagatose 1,6-biphosphate in the cytosol. Phosphofructokinase (EC 2.7.1.11), encoded by ((SAG0357_RS110955 or WP_000640758.1) and (SAG0357_RS114215 or WP_000604245.1)) or SAG0357_RS115820 or SAG0357_RS114420.